# Metabolic pathways - Coprobacter secundus subsp. similis (part 3 of 6)
KEGG pathway copr01100
Organism: Coprobacter secundus subsp. similis (Prokaryotes > Bacteria > Bacteroidota > Coprobacter)
The steps and any description are KEGG's general ones. This genome's genes are matched to them by orthology.

Reductive citrate cycle (Arnon-Buchanan cycle) (module M00173, partly present):
Step 1: Acetyl-CoA <=> Pyruvate. 2 Reduced ferredoxin + Acetyl-CoA + CO2 + 2 H+ <=> 2 Oxidized ferredoxin + Pyruvate + CoA (R01196, EC 1.2.7.1, 1.2.7.11). Catalysed by 2-oxoglutarate/2-oxoacid ferredoxin oxidoreductase subunit alpha: Cop2CBH44_09980, Cop2CBH44_24260; 2-oxoglutarate/2-oxoacid ferredoxin oxidoreductase subunit beta: Cop2CBH44_09990, Cop2CBH44_24270; pyruvate-ferredoxin/flavodoxin oxidoreductase: Cop2CBH44_15280. Alternatively: Pyruvate + CoA + Oxidized flavodoxin <=> Acetyl-CoA + CO2 + Reduced flavodoxin (R10866, EC 1.2.8.1). Catalysed by pyruvate-ferredoxin/flavodoxin oxidoreductase: Cop2CBH44_15280.
Step 2: Pyruvate <=> Phosphoenolpyruvate. Reaction R00206 (Cop2CBH44_10060), as in step 2 of module M00169.
Step 3: Phosphoenolpyruvate <=> Oxaloacetate. Reaction R00345. No gene is listed for this step.
Step 4: Oxaloacetate <=> (S)-Malate. Reaction R00342 (Cop2CBH44_13880, mdh), as in step 10 of module M00009.
Step 5: (S)-Malate <=> Fumarate. Reaction R01082 (Cop2CBH44_18600), as in step 9 of module M00009.
Step 6: Fumarate <=> Succinate. Reaction R02164 (Cop2CBH44_23020, Cop2CBH44_23010, Cop2CBH44_23030), as in step 8 of module M00009.
Step 7: Succinate <=> Succinyl-CoA. Reaction R00405. No gene is listed for this step.
Step 8: Succinyl-CoA <=> 2-Oxoglutarate. Reaction R01197 (Cop2CBH44_09980, Cop2CBH44_24260, Cop2CBH44_09990, Cop2CBH44_24270, Cop2CBH44_09970, Cop2CBH44_10000), as in the alternative to steps 4-5 of module M00009.
Step 9: 2-Oxoglutarate <=> Isocitrate. Reaction R00267 (Cop2CBH44_06140), as in step 3 of module M00010.
Step 10: Isocitrate <=> cis-Aconitate. Reaction R01900 (Cop2CBH44_06130), as in step 2 of module M00010.
Step 11: cis-Aconitate <=> Citrate. Reaction R01325 (Cop2CBH44_06130), as in step 2 of module M00010.
Step 12: Citrate <=> (3S)-Citryl-CoA. Reaction R01322. No gene is listed for this step.
Step 13: (3S)-Citryl-CoA <=> Oxaloacetate + Acetyl-CoA. Reaction R00354. No gene is listed for this step.

KDO2-lipid A biosynthesis, Raetz pathway, LpxL-LpxM type (module M00060, partly present):
Step 1: UDP-N-acetyl-alpha-D-glucosamine <=> UDP-3-O-(3-hydroxytetradecanoyl)-N-acetylglucosamine. (3R)-3-Hydroxytetradecanoyl-[acyl-carrier protein] + UDP-N-acetyl-alpha-D-glucosamine <=> Acyl-carrier protein + UDP-3-O-(3-hydroxytetradecanoyl)-N-acetylglucosamine (R04567, EC 2.3.1.129). Catalysed by UDP-N-acetylglucosamine acyltransferase: lpxA (Cop2CBH44_27700).
Step 2: UDP-3-O-(3-hydroxytetradecanoyl)-N-acetylglucosamine <=> UDP-3-O-(3-hydroxytetradecanoyl)-D-glucosamine. UDP-3-O-(3-hydroxytetradecanoyl)-N-acetylglucosamine + H2O <=> UDP-3-O-(3-hydroxytetradecanoyl)-D-glucosamine + Acetate (R04587, EC 3.5.1.108). Catalysed by UDP-3-O-[3-hydroxymyristoyl] N-acetylglucosamine deacetylase / 3-hydroxyacyl-[acyl-carrier-protein] dehydratase: lpxC_fabZ.
Step 3: UDP-3-O-(3-hydroxytetradecanoyl)-D-glucosamine <=> UDP-2,3-bis(3-hydroxytetradecanoyl)glucosamine. UDP-3-O-(3-hydroxytetradecanoyl)-D-glucosamine + (3R)-3-Hydroxytetradecanoyl-[acyl-carrier protein] <=> UDP-2,3-bis(3-hydroxytetradecanoyl)glucosamine + Acyl-carrier protein (R04550, EC 2.3.1.191). Catalysed by UDP-3-O-[3-hydroxymyristoyl] glucosamine N-acyltransferase: lpxD (Cop2CBH44_27720).
Step 4: UDP-2,3-bis(3-hydroxytetradecanoyl)glucosamine <=> Lipid X. UDP-2,3-bis(3-hydroxytetradecanoyl)glucosamine + H2O <=> UMP + Lipid X (R04549, EC 3.6.1.54). Catalysed by UDP-2,3-diacylglucosamine hydrolase: Cop2CBH44_25090.
Step 5: UDP-2,3-bis(3-hydroxytetradecanoyl)glucosamine + Lipid X <=> Lipid A disaccharide. UDP-2,3-bis(3-hydroxytetradecanoyl)glucosamine + Lipid X <=> UDP + Lipid A disaccharide (R04606, EC 2.4.1.182). Catalysed by lipid-A-disaccharide synthase: Cop2CBH44_26450.
Step 6: Lipid A disaccharide <=> 2,3,2'3'-Tetrakis(3-hydroxytetradecanoyl)-D-glucosaminyl-1,6-beta-D-glucosamine 1,4'-bisphosphate. Reaction R04657. No gene is listed for this step.
Step 7: 2,3,2'3'-Tetrakis(3-hydroxytetradecanoyl)-D-glucosaminyl-1,6-beta-D-glucosamine 1,4'-bisphosphate <=> 3-Deoxy-D-manno-octulosonyl-lipid IV(A). 2,3,2'3'-Tetrakis(3-hydroxytetradecanoyl)-D-glucosaminyl-1,6-beta-D-glucosamine 1,4'-bisphosphate + CMP-3-deoxy-D-manno-octulosonate <=> 3-Deoxy-D-manno-octulosonyl-lipid IV(A) + CMP (R04658, EC 2.4.99.12). Catalysed by 3-deoxy-D-manno-octulosonic-acid transferase: Cop2CBH44_25030.
Step 8: 3-Deoxy-D-manno-octulosonyl-lipid IV(A) <=> KDO2-lipid IVA. 3-Deoxy-D-manno-octulosonyl-lipid IV(A) + CMP-3-deoxy-D-manno-octulosonate <=> KDO2-lipid IVA + CMP (R05074, EC 2.4.99.13). Catalysed by 3-deoxy-D-manno-octulosonic-acid transferase: Cop2CBH44_25030.
Step 9: KDO2-lipid IVA <=> Lauroyl-KDO2-lipid IV(A). Dodecanoyl-[acyl-carrier protein] + KDO2-lipid IVA <=> Lauroyl-KDO2-lipid IV(A) + Acyl-carrier protein (R05146, EC 2.3.1.241). Catalysed by Kdo2-lipid IVA lauroyltransferase/acyltransferase: Cop2CBH44_19340.
Step 10: Lauroyl-KDO2-lipid IV(A) <=> KDO2-lipid A. Reaction R05075. No gene is listed for this step.

C5 isoprenoid biosynthesis, non-mevalonate pathway (module M00096, partly present):
Step 1: D-Glyceraldehyde 3-phosphate + Pyruvate <=> 1-Deoxy-D-xylulose 5-phosphate. Pyruvate + D-Glyceraldehyde 3-phosphate <=> 1-Deoxy-D-xylulose 5-phosphate + CO2 (R05636, EC 2.2.1.7). Catalysed by 1-deoxy-D-xylulose-5-phosphate synthase: dxs (Cop2CBH44_07090).
Step 2: 1-Deoxy-D-xylulose 5-phosphate <=> 2-C-Methyl-D-erythritol 4-phosphate. 2-C-Methyl-D-erythritol 4-phosphate + NADP+ <=> 1-Deoxy-D-xylulose 5-phosphate + NADPH + H+ (R05688, EC 1.1.1.267). Catalysed by 1-deoxy-D-xylulose-5-phosphate reductoisomerase: dxr (Cop2CBH44_10750).
Step 3: 2-C-Methyl-D-erythritol 4-phosphate <=> 4-(Cytidine 5'-diphospho)-2-C-methyl-D-erythritol. 2-C-Methyl-D-erythritol 4-phosphate + CTP <=> 4-(Cytidine 5'-diphospho)-2-C-methyl-D-erythritol + Diphosphate (R05633, EC 2.7.7.60). Catalysed by 2-C-methyl-D-erythritol 4-phosphate cytidylyltransferase: ispD (Cop2CBH44_12440).
Step 4: 4-(Cytidine 5'-diphospho)-2-C-methyl-D-erythritol <=> 2-Phospho-4-(cytidine 5'-diphospho)-2-C-methyl-D-erythritol. 4-(Cytidine 5'-diphospho)-2-C-methyl-D-erythritol + ATP <=> 2-Phospho-4-(cytidine 5'-diphospho)-2-C-methyl-D-erythritol + ADP (R05634, EC 2.7.1.148). Catalysed by 4-diphosphocytidyl-2-C-methyl-D-erythritol kinase: ispE (Cop2CBH44_28880).
Step 5: 2-Phospho-4-(cytidine 5'-diphospho)-2-C-methyl-D-erythritol <=> 2-C-Methyl-D-erythritol 2,4-cyclodiphosphate. 2-Phospho-4-(cytidine 5'-diphospho)-2-C-methyl-D-erythritol <=> 2-C-Methyl-D-erythritol 2,4-cyclodiphosphate + CMP (R05637, EC 4.6.1.12). Catalysed by 2-C-methyl-D-erythritol 2,4-cyclodiphosphate synthase: ispF (Cop2CBH44_25160).
Step 6: 2-C-Methyl-D-erythritol 2,4-cyclodiphosphate <=> 1-Hydroxy-2-methyl-2-butenyl 4-diphosphate. 2-C-Methyl-D-erythritol 2,4-cyclodiphosphate + 2 Reduced ferredoxin <=> 1-Hydroxy-2-methyl-2-butenyl 4-diphosphate + H2O + 2 Oxidized ferredoxin (R08689, EC 1.17.7.1). Catalysed by (E)-4-hydroxy-3-methylbut-2-enyl-diphosphate synthase: ispG (Cop2CBH44_24430). Alternatively: 1-Hydroxy-2-methyl-2-butenyl 4-diphosphate + H2O + Oxidized flavodoxin <=> 2-C-Methyl-D-erythritol 2,4-cyclodiphosphate + Reduced flavodoxin (R10859, EC 1.17.7.3). Catalysed by (E)-4-hydroxy-3-methylbut-2-enyl-diphosphate synthase: ispG.
Step 7: 1-Hydroxy-2-methyl-2-butenyl 4-diphosphate <=> Isopentenyl diphosphate. 1-Hydroxy-2-methyl-2-butenyl 4-diphosphate + 2 Reduced ferredoxin + 2 H+ <=> Isopentenyl diphosphate + 2 Oxidized ferredoxin + H2O (R05884, EC 1.17.7.4). Catalysed by 4-hydroxy-3-methylbut-2-en-1-yl diphosphate reductase: ispH (Cop2CBH44_18160).
Step 8: Isopentenyl diphosphate <=> Dimethylallyl diphosphate. Reaction R01123. No gene is listed for this step.

Pimeloyl-ACP biosynthesis, BioC-BioH pathway, malonyl-ACP => pimeloyl-ACP (module M00572, partly present):
Step 1: Malonyl-[acyl-carrier protein] <=> Malonyl-[acp] methyl ester. S-Adenosyl-L-methionine + Malonyl-[acyl-carrier protein] <=> S-Adenosyl-L-homocysteine + Malonyl-[acp] methyl ester (R09543, EC 2.1.1.197). Catalysed by malonyl-CoA O-methyltransferase: bioC (Cop2CBH44_06310).
Step 2: Malonyl-[acp] methyl ester <=> 3-Ketoglutaryl-[acp] methyl ester. Malonyl-[acp] methyl ester + Malonyl-[acyl-carrier protein] <=> 3-Ketoglutaryl-[acp] methyl ester + CO2 + Acyl-carrier protein (R10115, EC 2.3.1.179). Catalysed by 3-oxoacyl-[acyl-carrier-protein] synthase II: Cop2CBH44_24130.
Step 3: 3-Ketoglutaryl-[acp] methyl ester <=> 3-Hydroxyglutaryl-[acp] methyl ester. 3-Ketoglutaryl-[acp] methyl ester + NADPH + H+ <=> 3-Hydroxyglutaryl-[acp] methyl ester + NADP+ (R10116, EC 1.1.1.100). Catalysed by 3-oxoacyl-[acyl-carrier protein] reductase: Cop2CBH44_07320.
Step 4: 3-Hydroxyglutaryl-[acp] methyl ester <=> Enoylglutaryl-[acp] methyl ester. Reaction R10117. No gene is listed for this step.
Step 5: Enoylglutaryl-[acp] methyl ester <=> Glutaryl-[acp] methyl ester. Enoylglutaryl-[acp] methyl ester + NADPH + H+ <=> Glutaryl-[acp] methyl ester + NADP+ (R10118, EC 1.3.1.10). Catalysed by enoyl-[acyl-carrier protein] reductase I: Cop2CBH44_19030.
Step 6: Glutaryl-[acp] methyl ester <=> 3-Ketopimeloyl-[acp] methyl ester. Glutaryl-[acp] methyl ester + Malonyl-[acyl-carrier protein] <=> 3-Ketopimeloyl-[acp] methyl ester + CO2 + Acyl-carrier protein (R10119, EC 2.3.1.179). Catalysed by 3-oxoacyl-[acyl-carrier-protein] synthase II: Cop2CBH44_24130.
Step 7: 3-Ketopimeloyl-[acp] methyl ester <=> 3-Hydroxypimeloyl-[acp] methyl ester. 3-Ketopimeloyl-[acp] methyl ester + NADPH + H+ <=> 3-Hydroxypimeloyl-[acp] methyl ester + NADP+ (R10120, EC 1.1.1.100). Catalysed by 3-oxoacyl-[acyl-carrier protein] reductase: Cop2CBH44_07320.
Step 8: 3-Hydroxypimeloyl-[acp] methyl ester <=> Enoylpimeloyl-[acp] methyl ester. Reaction R10121. No gene is listed for this step.
Step 9: Enoylpimeloyl-[acp] methyl ester <=> Pimeloyl-[acyl-carrier protein] methyl ester. Enoylpimeloyl-[acp] methyl ester + NADPH + H+ <=> Pimeloyl-[acyl-carrier protein] methyl ester + NADP+ (R10122, EC 1.3.1.10). Catalysed by enoyl-[acyl-carrier protein] reductase I: Cop2CBH44_19030.
Step 10: Pimeloyl-[acyl-carrier protein] methyl ester <=> Pimeloyl-[acyl-carrier protein]. Pimeloyl-[acyl-carrier protein] methyl ester + H2O <=> Pimeloyl-[acyl-carrier protein] + Methanol (R09725, EC 3.1.1.85). Catalysed by pimeloyl-[acyl-carrier protein] methyl ester esterase: Cop2CBH44_06300.

Menaquinone biosynthesis, chorismate (+ polyprenyl-PP) => menaquinol (module M00116, partly present):
Step 1: Chorismate <=> Isochorismate (R01717, EC 5.4.4.2). Catalysed by isochorismate synthase: menF (Cop2CBH44_15660).
Step 2: Isochorismate <=> 2-Succinyl-5-enolpyruvyl-6-hydroxy-3-cyclohexene-1-carboxylate. Isochorismate + 2-Oxoglutarate <=> 2-Succinyl-5-enolpyruvyl-6-hydroxy-3-cyclohexene-1-carboxylate + CO2 (R08165, EC 2.2.1.9). Catalysed by 2-succinyl-5-enolpyruvyl-6-hydroxy-3-cyclohexene-1-carboxylate synthase: menD (Cop2CBH44_15650).
Step 3: 2-Succinyl-5-enolpyruvyl-6-hydroxy-3-cyclohexene-1-carboxylate <=> (1R,6R)-6-Hydroxy-2-succinylcyclohexa-2,4-diene-1-carboxylate. Reaction R08166. No gene is listed for this step.
Step 4: (1R,6R)-6-Hydroxy-2-succinylcyclohexa-2,4-diene-1-carboxylate <=> 2-Succinylbenzoate. 2-Succinylbenzoate + H2O <=> (1R,6R)-6-Hydroxy-2-succinylcyclohexa-2,4-diene-1-carboxylate (R04031, EC 4.2.1.113). Catalysed by o-succinylbenzoate synthase: menC (Cop2CBH44_15570).
Step 5: 2-Succinylbenzoate <=> 2-Succinylbenzoyl-CoA. ATP + 2-Succinylbenzoate + CoA <=> AMP + Diphosphate + 2-Succinylbenzoyl-CoA (R04030, EC 6.2.1.26). Catalysed by o-succinylbenzoate---CoA ligase: Cop2CBH44_15560.
Step 6: 2-Succinylbenzoyl-CoA <=> 1,4-Dihydroxy-2-naphthoyl-CoA. 2-Succinylbenzoyl-CoA <=> 1,4-Dihydroxy-2-naphthoyl-CoA + H2O (R07263, EC 4.1.3.36). Catalysed by naphthoate synthase: menB (Cop2CBH44_15580).
Step 7: 1,4-Dihydroxy-2-naphthoyl-CoA <=> 1,4-Dihydroxy-2-naphthoate. Reaction R07262. No gene is listed for this step.
Step 8: 1,4-Dihydroxy-2-naphthoate + all-trans-Polyprenyl diphosphate <=> Demethylmenaquinol. all-trans-Polyprenyl diphosphate + 1,4-Dihydroxy-2-naphthoate <=> Demethylmenaquinol + Diphosphate + CO2 (R10757, EC 2.5.1.74). Catalysed by 1,4-dihydroxy-2-naphthoate polyprenyltransferase: menA (Cop2CBH44_14660).
Step 9: Demethylmenaquinol <=> Menaquinol. Demethylmenaquinol + S-Adenosyl-L-methionine <=> Menaquinol + S-Adenosyl-L-homocysteine (R09736, EC 2.1.1.163). Catalysed by demethylmenaquinone methyltransferase / 2-methoxy-6-polyprenyl-1,4-benzoquinol methylase: menG (Cop2CBH44_12540).

Methionine biosynthesis, aspartate => homoserine => methionine (module M00017, partly present):
Step 1: L-Aspartate <=> 4-Phospho-L-aspartate. Reaction R00480 (Cop2CBH44_08270, Cop2CBH44_26530), as in step 1 of module M00527.
Step 2: 4-Phospho-L-aspartate <=> L-Aspartate 4-semialdehyde. Reaction R02291 (asd), as in step 2 of module M00527.
Step 3: L-Aspartate 4-semialdehyde <=> L-Homoserine. L-Homoserine + NAD+ <=> L-Aspartate 4-semialdehyde + NADH + H+ (R01773, EC 1.1.1.3). Catalysed by bifunctional aspartokinase / homoserine dehydrogenase 1: Cop2CBH44_26530. Alternatively: L-Homoserine + NADP+ <=> L-Aspartate 4-semialdehyde + NADPH + H+ (R01775, EC 1.1.1.3). Catalysed by bifunctional aspartokinase / homoserine dehydrogenase 1: Cop2CBH44_26530.
Step 4: L-Homoserine <=> O-Succinyl-L-homoserine. Succinyl-CoA + L-Homoserine <=> CoA + O-Succinyl-L-homoserine (R01777, EC 2.3.1.46). Catalysed by homoserine O-succinyltransferase/O-acetyltransferase: metA (Cop2CBH44_32170).
Step 5: O-Succinyl-L-homoserine <=> L-Cystathionine. Reaction R03260. No gene is listed for this step.
Step 6: From the product of step 3: L-Homoserine <=> O-Phospho-L-homoserine. Reaction R01771. No gene is listed for this step.
Step 7: O-Phospho-L-homoserine <=> L-Cystathionine. Reaction R13363. No gene is listed for this step.
Step 8: L-Cystathionine <=> L-Homocysteine. L-Cystathionine + H2O <=> L-Homocysteine + Ammonia + Pyruvate (R01286, EC 4.4.1.13). Catalysed by cysteine-S-conjugate beta-lyase: Cop2CBH44_04420, Cop2CBH44_29930.
Step 9: L-Homocysteine <=> L-Methionine. 5-Methyltetrahydrofolate + L-Homocysteine <=> Tetrahydrofolate + L-Methionine (R00946, EC 2.1.1.13). Catalysed by 5-methyltetrahydrofolate--homocysteine methyltransferase: Cop2CBH44_28830.

Thiamine biosynthesis, prokaryotes, AIR (+ DXP/tyrosine) => TMP/TPP (module M00127, partly present):
Step 1: Sulfur-carrier protein <=> Adenylyl-[sulfur-carrier protein]. Reaction R07459. No gene is listed for this step.
Step 2: Adenylyl-[sulfur-carrier protein] <=> Thiocarboxy-[sulfur-carrier protein]. Reaction R07461. No gene is listed for this step.
Step 3: New starting compound: L-Tyrosine <=> Iminoglycine. L-Tyrosine + S-Adenosyl-L-methionine + Reduced acceptor <=> Iminoglycine + 4-Cresol + 5'-Deoxyadenosine + L-Methionine + Acceptor (R10246, EC 4.1.99.19). Catalysed by 2-iminoacetate synthase: Cop2CBH44_00180.
Step 4: 1-Deoxy-D-xylulose 5-phosphate + Iminoglycine + Thiocarboxy-[sulfur-carrier protein] <=> 2-[(2R,5Z)-2-Carboxy-4-methylthiazol-5(2H)-ylidene]ethyl phosphate. 1-Deoxy-D-xylulose 5-phosphate + Iminoglycine + Thiocarboxy-[sulfur-carrier protein] <=> 2-[(2R,5Z)-2-Carboxy-4-methylthiazol-5(2H)-ylidene]ethyl phosphate + Sulfur-carrier protein + 2 H2O (R10247, EC 2.8.1.10). Catalysed by thiazole synthase: thiG (Cop2CBH44_00160).
Step 5: 2-[(2R,5Z)-2-Carboxy-4-methylthiazol-5(2H)-ylidene]ethyl phosphate <=> 2-(2-Carboxy-4-methylthiazol-5-yl)ethyl phosphate. Reaction R09977. No gene is listed for this step.
Step 6: New starting compound: Aminoimidazole ribotide <=> 4-Amino-2-methyl-5-(phosphooxymethyl)pyrimidine. Aminoimidazole ribotide + S-Adenosyl-L-methionine <=> 4-Amino-2-methyl-5-(phosphooxymethyl)pyrimidine + 5'-Deoxyadenosine + L-Methionine + Formate + CO (R03472, EC 4.1.99.17). Catalysed by phosphomethylpyrimidine synthase: thiC (Cop2CBH44_00170).
Step 7: 4-Amino-2-methyl-5-(phosphooxymethyl)pyrimidine <=> 4-Amino-5-hydroxymethyl-2-methylpyrimidine diphosphate. ATP + 4-Amino-2-methyl-5-(phosphooxymethyl)pyrimidine <=> ADP + 4-Amino-5-hydroxymethyl-2-methylpyrimidine diphosphate (R04509, EC 2.7.4.7). Catalysed by hydroxymethylpyrimidine/phosphomethylpyrimidine kinase: Cop2CBH44_00110.
Step 8: 4-Amino-5-hydroxymethyl-2-methylpyrimidine diphosphate + 2-(2-Carboxy-4-methylthiazol-5-yl)ethyl phosphate <=> Thiamin monophosphate. 4-Amino-5-hydroxymethyl-2-methylpyrimidine diphosphate + 2-(2-Carboxy-4-methylthiazol-5-yl)ethyl phosphate <=> Thiamin monophosphate + Diphosphate + CO2 (R10712, EC 2.5.1.3). Catalysed by thiamine-phosphate pyrophosphorylase: Cop2CBH44_00130, thiE (Cop2CBH44_00140).
Step 9: Thiamin monophosphate <=> Thiamin diphosphate. ATP + Thiamin monophosphate <=> ADP + Thiamin diphosphate (R00617, EC 2.7.4.16). Catalysed by thiamine-monophosphate kinase: thiL (Cop2CBH44_01170).

Arginine biosynthesis, glutamate => acetylcitrulline => arginine (module M00845, partly present):
Step 1: L-Glutamate <=> N-Acetyl-L-glutamate. Reaction R00259. No gene is listed for this step.
Step 2: N-Acetyl-L-glutamate <=> N-Acetyl-L-glutamate 5-phosphate. ATP + N-Acetyl-L-glutamate <=> ADP + N-Acetyl-L-glutamate 5-phosphate (R02649, EC 2.7.2.8). Catalysed by acetylglutamate kinase: argB (Cop2CBH44_26330).
Step 3: N-Acetyl-L-glutamate 5-phosphate <=> N-Acetyl-L-glutamate 5-semialdehyde. N-Acetyl-L-glutamate 5-semialdehyde + Orthophosphate + NADP+ <=> N-Acetyl-L-glutamate 5-phosphate + NADPH + H+ (R03443, EC 1.2.1.38). Catalysed by N-acetyl-gamma-glutamyl-phosphate reductase: argC (Cop2CBH44_19790).
Step 4: N-Acetyl-L-glutamate 5-semialdehyde <=> N-Acetylornithine. N-Acetylornithine + 2-Oxoglutarate <=> N-Acetyl-L-glutamate 5-semialdehyde + L-Glutamate (R02283, EC 2.6.1.11). Catalysed by acetylornithine/N-succinyldiaminopimelate aminotransferase: argD (Cop2CBH44_19800).
Step 5: N-Acetylornithine + Carbamoyl phosphate <=> N-Acetyl-L-citrulline. Reaction R07245. No gene is listed for this step.
Step 6: N-Acetyl-L-citrulline <=> L-Citrulline. N-Acetyl-L-citrulline + H2O <=> Acetate + L-Citrulline (R09107, EC 3.5.1.16). Catalysed by acetylornithine deacetylase: Cop2CBH44_26290.
Step 7: L-Citrulline + L-Aspartate <=> N-(L-Arginino)succinate. ATP + L-Citrulline + L-Aspartate <=> AMP + Diphosphate + N-(L-Arginino)succinate (R01954, EC 6.3.4.5). Catalysed by argininosuccinate synthase: Cop2CBH44_19780.
Step 8: N-(L-Arginino)succinate <=> L-Arginine + Fumarate. N-(L-Arginino)succinate <=> Fumarate + L-Arginine (R01086, EC 4.3.2.1). Catalysed by argininosuccinate lyase: argH (Cop2CBH44_25490).

Shikimate pathway, phosphoenolpyruvate + erythrose-4P => chorismate (module M00022, partly present):
Step 1: Phosphoenolpyruvate + D-Erythrose 4-phosphate <=> 2-Dehydro-3-deoxy-D-arabino-heptonate 7-phosphate. Reaction R01826. No gene is listed for this step.
Step 2: 2-Dehydro-3-deoxy-D-arabino-heptonate 7-phosphate <=> 3-Dehydroquinate. 2-Dehydro-3-deoxy-D-arabino-heptonate 7-phosphate <=> 3-Dehydroquinate + Orthophosphate (R03083, EC 4.2.3.4). Catalysed by 3-dehydroquinate synthase: Cop2CBH44_27010.
Step 3: 3-Dehydroquinate <=> 3-Dehydroshikimate. 3-Dehydroquinate <=> 3-Dehydroshikimate + H2O (R03084, EC 4.2.1.10). Catalysed by 3-dehydroquinate dehydratase II: aroQ (Cop2CBH44_21760).
Step 4: 3-Dehydroshikimate <=> Shikimate. Reaction R02413. No gene is listed for this step.
Step 5: Shikimate <=> Shikimate 3-phosphate. ATP + Shikimate <=> ADP + Shikimate 3-phosphate (R02412, EC 2.7.1.71). Catalysed by shikimate kinase: aroK (Cop2CBH44_24230).
Step 6: Shikimate 3-phosphate <=> 5-O-(1-Carboxyvinyl)-3-phosphoshikimate. Phosphoenolpyruvate + Shikimate 3-phosphate <=> Orthophosphate + 5-O-(1-Carboxyvinyl)-3-phosphoshikimate (R03460, EC 2.5.1.19). Catalysed by 3-phosphoshikimate 1-carboxyvinyltransferase: aroA (Cop2CBH44_18100).
Step 7: 5-O-(1-Carboxyvinyl)-3-phosphoshikimate <=> Chorismate. 5-O-(1-Carboxyvinyl)-3-phosphoshikimate <=> Chorismate + Orthophosphate (R01714, EC 4.2.3.5). Catalysed by chorismate synthase: aroC (Cop2CBH44_17790).

Guanine ribonucleotide biosynthesis, IMP => GDP,GTP (module M00050, partly present):
Step 1: IMP <=> Xanthosine 5'-phosphate. IMP + NAD+ + H2O <=> Xanthosine 5'-phosphate + NADH + H+ (R01130, EC 1.1.1.205). Catalysed by IMP dehydrogenase: guaB (Cop2CBH44_10370).
Step 2: Xanthosine 5'-phosphate <=> GMP. ATP + Xanthosine 5'-phosphate + Ammonia <=> AMP + Diphosphate + GMP (R01230, EC 6.3.5.2). Catalysed by GMP synthase (glutamine-hydrolysing): guaA (Cop2CBH44_12680). Alternatively: ATP + Xanthosine 5'-phosphate + L-Glutamine + H2O <=> AMP + Diphosphate + GMP + L-Glutamate (R01231, EC 6.3.5.2). Catalysed by GMP synthase (glutamine-hydrolysing): guaA.
Step 3: GMP <=> GDP. ATP + GMP <=> ADP + GDP (R00332, EC 2.7.4.8). Catalysed by guanylate kinase: gmk (Cop2CBH44_12850).
Step 4: GDP <=> GTP. Reaction R00330. No gene is listed for this step.

Glucuronate degradation, glucuronate => pyruvate + glyceraldehyde-3P (module M00061, partly present):
Step 1: D-Glucuronate <=> D-Fructuronate (R01482, EC 5.3.1.12). Catalysed by glucuronate isomerase: uxaC.
Step 2: D-Fructuronate <=> D-Mannonate. Reaction R02454. No gene is listed for this step.
Step 3: D-Mannonate <=> 2-Dehydro-3-deoxy-D-gluconate. D-Mannonate <=> 2-Dehydro-3-deoxy-D-gluconate + H2O (R05606, EC 4.2.1.8). Catalysed by mannonate dehydratase: uxuA (Cop2CBH44_20660).
Step 4: 2-Dehydro-3-deoxy-D-gluconate <=> 2-Dehydro-3-deoxy-6-phospho-D-gluconate. Reaction R01541 (Cop2CBH44_14380), as in step 4 of module M00631.
Step 5: 2-Dehydro-3-deoxy-6-phospho-D-gluconate <=> Pyruvate + D-Glyceraldehyde 3-phosphate. Reaction R05605 (Cop2CBH44_14370), as in step 5 of module M00631.

Pantothenate biosynthesis, valine/L-aspartate => pantothenate (module M00119, partly present):
Step 1: L-Valine <=> 3-Methyl-2-oxobutanoic acid. Reaction R01214 (Cop2CBH44_30350), as in step 5 of module M00019.
Step 2: 3-Methyl-2-oxobutanoic acid <=> 2-Dehydropantoate. 5,10-Methylenetetrahydrofolate + 3-Methyl-2-oxobutanoic acid + H2O <=> Tetrahydrofolate + 2-Dehydropantoate (R01226, EC 2.1.2.11). Catalysed by 3-methyl-2-oxobutanoate hydroxymethyltransferase: panB (Cop2CBH44_19530).
Step 3: 2-Dehydropantoate <=> (R)-Pantoate. Reaction R02472. No gene is listed for this step.
Step 4: New starting compound: L-Aspartate <=> beta-Alanine. L-Aspartate <=> beta-Alanine + CO2 (R00489, EC 4.1.1.11, 4.1.1.15). Catalysed by aspartate 1-decarboxylase: panD (Cop2CBH44_15500); glutamate decarboxylase: Cop2CBH44_16980.
Step 5: (R)-Pantoate + beta-Alanine <=> Pantothenate. ATP + (R)-Pantoate + beta-Alanine <=> AMP + Diphosphate + Pantothenate (R02473, EC 6.3.2.1). Catalysed by pantoate--beta-alanine ligase: panC (Cop2CBH44_15510).

Fatty acid biosynthesis, initiation (module M00082, partly present):
Step 1: Acetyl-CoA <=> Malonyl-CoA. ATP + Acetyl-CoA + HCO3- <=> ADP + Orthophosphate + Malonyl-CoA (R00742, EC 6.4.1.2). Catalysed by acetyl-CoA carboxylase, biotin carboxylase subunit: Cop2CBH44_13340.
Step 2: Malonyl-CoA <=> Malonyl-[acyl-carrier protein]. Malonyl-CoA + Acyl-carrier protein <=> CoA + Malonyl-[acyl-carrier protein] (R01626, EC 2.3.1.39). Catalysed by [acyl-carrier-protein] S-malonyltransferase: Cop2CBH44_16740.
Step 3: From the substrate of step 1: Acetyl-CoA <=> Acetyl-[acyl-carrier protein]. Reaction R01624. No gene is listed for this step.
Step 4: Acetyl-[acyl-carrier protein] + Malonyl-[acyl-carrier protein] <=> Acetoacetyl-[acp]. Reaction R04355 (Cop2CBH44_24130), as in step 1 of module M00083.
  Alternative to steps 3-4: Acetyl-CoA + Malonyl-[acyl-carrier protein] <=> Acetoacetyl-[acp]. Acetyl-CoA + Malonyl-[acyl-carrier protein] <=> Acetoacetyl-[acp] + CoA + CO2 (R10707, EC 2.3.1.180). Catalysed by 3-oxoacyl-[acyl-carrier-protein] synthase III: fabH1 (Cop2CBH44_07330), fabH2 (Cop2CBH44_19400).

Adenine ribonucleotide degradation, AMP => Urate (module M00958, partly present):
Step 1: AMP <=> IMP. Reaction R00181. No gene is listed for this step.
Step 2: IMP <=> Inosine. IMP + H2O <=> Inosine + Orthophosphate (R01126, EC 3.1.3.5). Catalysed by 5'-nucleotidase: Cop2CBH44_24680; 5'/3'-nucleotidase: surE (Cop2CBH44_19740).
Step 3: From the substrate of step 1: AMP <=> Adenosine. AMP + H2O <=> Adenosine + Orthophosphate (R00183, EC 3.1.3.5). Catalysed by 5'-nucleotidase: Cop2CBH44_24680; 5'/3'-nucleotidase: surE.
Step 4: Adenosine <=> Inosine. Adenosine + H2O <=> Inosine + Ammonia (R01560, EC 3.5.4.4). Catalysed by purine-nucleoside/S-methyl-5'-thioadenosine phosphorylase / adenosine deaminase: Cop2CBH44_26400.
Step 5: Inosine <=> Hypoxanthine. Inosine + Orthophosphate <=> Hypoxanthine + alpha-D-Ribose 1-phosphate (R01863, EC 2.4.2.1). Catalysed by purine-nucleoside phosphorylase: Cop2CBH44_01180; purine-nucleoside/S-methyl-5'-thioadenosine phosphorylase / adenosine deaminase: Cop2CBH44_26400.
Step 6: Hypoxanthine <=> Xanthine. Reaction R01768 or R01769. No gene is listed for this step.
Step 7: Xanthine <=> Urate. Reaction R02103 or R02107. No gene is listed for this step.

UDP-MurNAc biosynthesis, Fru-6P => UDP-MurNAc (module M00995, partly present):
Step 1: D-Fructose 6-phosphate <=> D-Glucosamine 6-phosphate. L-Glutamine + D-Fructose 6-phosphate <=> L-Glutamate + D-Glucosamine 6-phosphate (R00768, EC 2.6.1.16). Catalysed by glutamine---fructose-6-phosphate transaminase (isomerizing): glmS (Cop2CBH44_05480).
Step 2: D-Glucosamine 6-phosphate <=> alpha-D-Glucosamine 1-phosphate. Reaction R02060. No gene is listed for this step.
Step 3: alpha-D-Glucosamine 1-phosphate <=> N-Acetyl-alpha-D-glucosamine 1-phosphate. Reaction R05332. No gene is listed for this step.
Step 4: N-Acetyl-alpha-D-glucosamine 1-phosphate <=> UDP-N-acetyl-alpha-D-glucosamine. Reaction R00416. No gene is listed for this step.
Step 5: UDP-N-acetyl-alpha-D-glucosamine <=> UDP-N-acetyl-3-(1-carboxyvinyl)-D-glucosamine. Phosphoenolpyruvate + UDP-N-acetyl-alpha-D-glucosamine <=> UDP-N-acetyl-3-(1-carboxyvinyl)-D-glucosamine + Orthophosphate (R00660, EC 2.5.1.7). Catalysed by UDP-N-acetylglucosamine 1-carboxyvinyltransferase: murA (Cop2CBH44_12810).
Step 6: UDP-N-acetyl-3-(1-carboxyvinyl)-D-glucosamine <=> UDP-N-acetylmuramate. UDP-N-acetylmuramate + NAD+ <=> UDP-N-acetyl-3-(1-carboxyvinyl)-D-glucosamine + NADH + H+ (R03191, EC 1.3.1.98). Catalysed by UDP-N-acetylmuramate dehydrogenase: murB (Cop2CBH44_06250). Alternatively: UDP-N-acetylmuramate + NADP+ <=> UDP-N-acetyl-3-(1-carboxyvinyl)-D-glucosamine + NADPH + H+ (R03192, EC 1.3.1.98). Catalysed by UDP-N-acetylmuramate dehydrogenase: murB.

Phenylalanine biosynthesis, chorismate => phenylpyruvate => phenylalanine (module M00024, partly present):
Step 1: Chorismate <=> Prephenate (R01715, EC 5.4.99.5). Catalysed by chorismate mutase: Cop2CBH44_07060.
Step 2: Prephenate <=> Phenylpyruvate. Prephenate <=> Phenylpyruvate + H2O + CO2 (R01373, EC 4.2.1.51). Catalysed by prephenate dehydratase: Cop2CBH44_07040.
Step 3: Phenylpyruvate <=> L-Phenylalanine. L-Phenylalanine + 2-Oxoglutarate <=> Phenylpyruvate + L-Glutamate (R00694, EC 2.6.1.1, 2.6.1.9). Catalysed by aspartate aminotransferase: Cop2CBH44_05640, Cop2CBH44_26710; histidinol-phosphate aminotransferase: hisC.

Tyrosine biosynthesis, chorismate => HPP => tyrosine (module M00025, partly present):
Step 1: Chorismate <=> Prephenate. Reaction R01715 (Cop2CBH44_07060), as in step 1 of module M00024.
Step 2: Prephenate <=> 3-(4-Hydroxyphenyl)pyruvate. Prephenate + NAD+ <=> 3-(4-Hydroxyphenyl)pyruvate + CO2 + NADH + H+ (R01728, EC 1.3.1.12). Catalysed by prephenate dehydrogenase: Cop2CBH44_07070.
Step 3: 3-(4-Hydroxyphenyl)pyruvate <=> L-Tyrosine. L-Tyrosine + 2-Oxoglutarate <=> 3-(4-Hydroxyphenyl)pyruvate + L-Glutamate (R00734, EC 2.6.1.1, 2.6.1.9). Catalysed by aspartate aminotransferase: Cop2CBH44_05640, Cop2CBH44_26710; histidinol-phosphate aminotransferase: hisC.

C10-C20 isoprenoid biosynthesis, bacteria (module M00364, partly present):
Step 1: Dimethylallyl diphosphate + Isopentenyl diphosphate <=> Geranyl diphosphate. Dimethylallyl diphosphate + Isopentenyl diphosphate <=> Diphosphate + Geranyl diphosphate (R01658, EC 2.5.1.1). Catalysed by geranylgeranyl diphosphate synthase, type II: Cop2CBH44_18130.
Step 2: Geranyl diphosphate + Isopentenyl diphosphate <=> trans,trans-Farnesyl diphosphate. Geranyl diphosphate + Isopentenyl diphosphate <=> Diphosphate + trans,trans-Farnesyl diphosphate (R02003, EC 2.5.1.10). Catalysed by geranylgeranyl diphosphate synthase, type II: Cop2CBH44_18130.
Step 3: trans,trans-Farnesyl diphosphate + Isopentenyl diphosphate <=> Geranylgeranyl diphosphate. trans,trans-Farnesyl diphosphate + Isopentenyl diphosphate <=> Diphosphate + Geranylgeranyl diphosphate (R02061, EC 2.5.1.29). Catalysed by geranylgeranyl diphosphate synthase, type II: Cop2CBH44_18130.

Adenine ribonucleotide biosynthesis, IMP => ADP,ATP (module M00049, partly present):
Step 1: IMP <=> N6-(1,2-Dicarboxyethyl)-AMP. GTP + IMP + L-Aspartate <=> GDP + Orthophosphate + N6-(1,2-Dicarboxyethyl)-AMP (R01135, EC 6.3.4.4). Catalysed by adenylosuccinate synthase: purA (Cop2CBH44_04760).
Step 2: N6-(1,2-Dicarboxyethyl)-AMP <=> AMP. N6-(1,2-Dicarboxyethyl)-AMP <=> Fumarate + AMP (R01083, EC 4.3.2.2). Catalysed by adenylosuccinate lyase: Cop2CBH44_18790.
Step 3: AMP <=> ADP. ATP + AMP <=> 2 ADP (R00127, EC 2.7.4.3). Catalysed by adenylate kinase: adk (Cop2CBH44_26380).
Step 4: ADP <=> ATP. Reaction R00331. No gene is listed for this step.

Pyrimidine ribonucleotide biosynthesis, UMP => UDP/UTP,CDP/CTP (module M00052, partly present):
Step 1: UMP <=> UDP. ATP + UMP <=> ADP + UDP (R00158, EC 2.7.4.22). Catalysed by uridylate kinase: pyrH (Cop2CBH44_30180).
Step 2: UDP <=> UTP. Reaction R00156. No gene is listed for this step.
Step 3: UTP <=> CTP. ATP + UTP + Ammonia <=> ADP + Orthophosphate + CTP (R00571, EC 6.3.4.2). Catalysed by CTP synthase: pyrG (Cop2CBH44_28500). Alternatively: ATP + UTP + L-Glutamine + H2O <=> ADP + Orthophosphate + CTP + L-Glutamate (R00573, EC 6.3.4.2). Catalysed by CTP synthase: pyrG.
Step 4: CTP <=> CDP. Reaction R00570. No gene is listed for this step.
